# Microbial metabolism in diverse environments - Arachis ipaensis (part 2 of 2)
KEGG pathway aip01120
Organism: Arachis ipaensis (Eukaryotes > Plants > Eudicots > Pea family)
Derived from the reference map by orthology, which does not show that the pathway is active here.

[Further reactions]
  Porphobilinogen <=> Hydroxymethylbilane. 4 Porphobilinogen + H2O <=> Hydroxymethylbilane + 4 Ammonia (R00084, EC 2.5.1.61). Catalysed by hydroxymethylbilane synthase: 107629558, 107632968, 107643140.
  Hydroxymethylbilane <=> Uroporphyrinogen III. Hydroxymethylbilane <=> Uroporphyrinogen III + H2O (R03165, EC 4.2.1.75). Catalysed by uroporphyrinogen-III synthase: 107607647, 107610203.
  Uroporphyrinogen III <=> Precorrin 2. 2 S-Adenosyl-L-methionine + Uroporphyrinogen III <=> 2 S-Adenosyl-L-homocysteine + Precorrin 2 (R03194, EC 2.1.1.107). Catalysed by uroporphyrin-III C-methyltransferase: UPM1 (107613194).
  Isocitrate <=> Glyoxylate. Isocitrate <=> Succinate + Glyoxylate (R00479, EC 4.1.3.1). Catalysed by isocitrate/methylisocitrate lyase: ICL (107629956).
  Isocitrate <=> 2-Oxoglutarate. Isocitrate + NAD+ <=> 2-Oxoglutarate + CO2 + NADH + H+ (R00709, EC 1.1.1.41). Catalysed by isocitrate dehydrogenase (NAD+): 107608876, 107612601, 107615988, 107622140, 107626488, 107642519.
  3-Phospho-D-glycerate <=> 3-Phosphonooxypyruvate. 3-Phospho-D-glycerate + NAD+ <=> 3-Phosphonooxypyruvate + NADH + H+ (R01513, EC 1.1.1.95). Catalysed by D-3-phosphoglycerate dehydrogenase / 2-oxoglutarate reductase: 107614628, EDA9 (107617237), 107638367.
  D-Glyceraldehyde 3-phosphate <=> 3-Phospho-D-glycerate. D-Glyceraldehyde 3-phosphate + NADP+ + H2O <=> 3-Phospho-D-glycerate + NADPH + H+ (R01058, EC 1.2.1.9). Catalysed by glyceraldehyde-3-phosphate dehydrogenase (NADP+): 107605416, ALDH11A3 (107641139).
  D-Fructose 6-phosphate <=> D-Fructose 1,6-bisphosphate. Diphosphate + D-Fructose 6-phosphate <=> Orthophosphate + D-Fructose 1,6-bisphosphate (R00764, EC 2.7.1.90). Catalysed by diphosphate-dependent phosphofructokinase: 107622752, 107636505, 107638660.
  D-Ribose 5-phosphate <=> 5-Phospho-alpha-D-ribose 1-diphosphate. ATP + D-Ribose 5-phosphate <=> AMP + 5-Phospho-alpha-D-ribose 1-diphosphate (R01049, EC 2.7.6.1). Catalysed by ribose-phosphate pyrophosphokinase: 107618622, 107642636.
  L-Pipecolate <=> (S)-2,3,4,5-Tetrahydropyridine-2-carboxylate. L-Pipecolate + Oxygen <=> (S)-2,3,4,5-Tetrahydropyridine-2-carboxylate + Hydrogen peroxide (R02204, EC 1.5.3.7). Catalysed by sarcosine oxidase / L-pipecolate oxidase: 107613618.
  L-2-Aminoadipate 6-semialdehyde <=> L-2-Aminoadipate. L-2-Aminoadipate 6-semialdehyde + NAD+ + H2O <=> L-2-Aminoadipate + NADH + H+ (R03102, EC 1.2.1.31). Catalysed by aldehyde dehydrogenase family 7 member A1: ALDH7B4.
  L-2-Aminoadipate 6-semialdehyde <=> L-2-Aminoadipate. L-2-Aminoadipate 6-semialdehyde + NADP+ + H2O <=> L-2-Aminoadipate + NADPH + H+ (R03103, EC 1.2.1.31). Catalysed by aldehyde dehydrogenase family 7 member A1: ALDH7B4.
  L-Serine <=> O-Acetyl-L-serine. L-Serine + Acetyl-CoA <=> O-Acetyl-L-serine + CoA (R00586, EC 2.3.1.30). Catalysed by serine O-acetyltransferase: 107608772, 107614737, 107617967, 107619880, SERAT1;1 (107623038), 107633900, 107642008, 107642029, 107642518, 107645484.
  Hydrogen sulfide + O-Acetyl-L-serine <=> Acetate + L-Cysteine. O-Acetyl-L-serine + Hydrogen sulfide <=> L-Cysteine + Acetate (R00897, EC 2.5.1.47). Catalysed by cysteine synthase: 107605373, 107609209, 107610516, 107618016, 107618189, 107631161, 107643245, 107643408; L-3-cyanoalanine synthase/ cysteine synthase: 107621508, 107635094.
  L-Serine <=> 5,10-Methylenetetrahydromethanopterin. L-Serine + 5,6,7,8-Tetrahydromethanopterin <=> 5,10-Methylenetetrahydromethanopterin + Glycine + H2O (R09099, EC 2.1.2.1). Catalysed by glycine hydroxymethyltransferase: 107606105, 107609164, 107622966, 107623162, SHM4, 107631388, 107639509, 107642301.
  2-Phospho-D-glycerate <=> 3-Phospho-D-glycerate (R01518, EC 5.4.2.11, 5.4.2.12). Catalysed by 2,3-bisphosphoglycerate-dependent phosphoglycerate mutase: 107606127, 107634651; 2,3-bisphosphoglycerate-independent phosphoglycerate mutase: 107639756; 2,3-bisphosphoglycerate-dependent phosphoglycerate mutase: 107626480.
  alpha-D-Glucose 6-phosphate <=> beta-D-Fructose 6-phosphate (R02740, EC 5.3.1.9). Catalysed by glucose-6-phosphate isomerase: PGI1, 107622735.
  Homogentisate <=> 4-Maleylacetoacetate. Homogentisate + Oxygen <=> 4-Maleylacetoacetate (R02519, EC 1.13.11.5). Catalysed by homogentisate 1,2-dioxygenase: HGO (107630250).
  4-Maleylacetoacetate <=> 4-Fumarylacetoacetate (R03181, EC 5.2.1.2). Catalysed by maleylacetoacetate isomerase: 107606689, 107612739, 107615503, 107620693, 107625969, 107625973, GSTZ2 (107636102), 107641897, 110263477.
  3-Fumarylpyruvate <=> Fumarate + Pyruvate. 3-Fumarylpyruvate + H2O <=> Fumarate + Pyruvate (R01085, EC 3.7.1.5). Catalysed by acylpyruvate hydrolase: 107638759.
  Formate <=> CO2. Formate + NAD+ <=> H+ + CO2 + NADH (R00519, EC 1.17.1.9). Catalysed by formate dehydrogenase: FDH (107644029).
  S-(Hydroxymethyl)glutathione <=> S-Formylglutathione. S-(Hydroxymethyl)glutathione + NAD+ <=> S-Formylglutathione + NADH + H+ (R06983, EC 1.1.1.284). Catalysed by S-(hydroxymethyl)glutathione dehydrogenase / alcohol dehydrogenase: 107606167, 107606581, 107619054, 107625117, 107628796, 107629619, 107629621, 107629622, 107629623, 107629624, 107636995, 107647857, 110271089.
  S-Formylglutathione <=> Formate. S-Formylglutathione + H2O <=> Formate + Glutathione (R00527, EC 3.1.2.12). Catalysed by S-formylglutathione hydrolase: SFGH (107645510).
  D-Gluconic acid <=> 6-Phospho-D-gluconate. ATP + D-Gluconic acid <=> ADP + 6-Phospho-D-gluconate (R01737, EC 2.7.1.12). Catalysed by gluconokinase: 107638258, 107643165.
  L-Aspartate 4-semialdehyde <=> (2S,4S)-4-Hydroxy-2,3,4,5-tetrahydrodipicolinate. L-Aspartate 4-semialdehyde + Pyruvate <=> (2S,4S)-4-Hydroxy-2,3,4,5-tetrahydrodipicolinate + H2O (R10147, EC 4.3.3.7). Catalysed by 4-hydroxy-tetrahydrodipicolinate synthase: 107612942, 107614067, 107625987, 107639773.
  Xanthine <=> Urate. Xanthine + NAD+ + H2O <=> Urate + NADH + H+ (R02103, EC 1.17.1.4). Catalysed by xanthine dehydrogenase/oxidase: 107610263, 107624665.
  Urate <=> 5-Hydroxyisourate. Urate + Oxygen + H2O <=> 5-Hydroxyisourate + Hydrogen peroxide (R02106, EC 1.7.3.3). Catalysed by urate oxidase: 107625265, 107625653.
  5-Hydroxyisourate <=> 5-Hydroxy-2-oxo-4-ureido-2,5-dihydro-1H-imidazole-5-carboxylate. 5-Hydroxyisourate + H2O <=> 5-Hydroxy-2-oxo-4-ureido-2,5-dihydro-1H-imidazole-5-carboxylate (R06601, EC 3.5.2.17). Catalysed by hydroxyisourate hydrolase: 107604780, 107626146.
  (S)-Allantoin <=> Allantoate. (S)-Allantoin + H2O <=> Allantoate (R02425, EC 3.5.2.5). Catalysed by allantoinase: ALN (107622194).
  Urea <=> HCO3- + Ammonia. Urea + 2 H2O <=> HCO3- + 2 Ammonia (R13420, EC 3.5.1.5). Catalysed by urease: URE (107623074).
  Ammonia <=> L-Glutamine. ATP + L-Glutamate + Ammonia <=> ADP + Orthophosphate + L-Glutamine (R00253, EC 6.3.1.2). Catalysed by glutamine synthetase: 107631250, 107637831, 107638560, 107644115.
  (S)-Ureidoglycolate <=> Ammonia + CO2. (S)-Ureidoglycolate + H2O <=> Glyoxylate + 2 Ammonia + CO2 (R00469, EC 3.5.1.116). Catalysed by ureidoglycolate amidohydrolase: UAH (107618184).
  Allantoate <=> (S)-Ureidoglycine. Allantoate + H2O <=> (S)-Ureidoglycine + Ammonia + CO2 (R02423, EC 3.5.3.9). Catalysed by allantoate deiminase: AAH (107639104).
  (S)-Ureidoglycine <=> (S)-Ureidoglycolate. (S)-Ureidoglycine + H2O <=> (S)-Ureidoglycolate + Ammonia (R05554, EC 3.5.3.26). Catalysed by (S)-ureidoglycine aminohydrolase: UGLYAH (107629124).
  1,3,7-Trimethyluric acid <=> 3,6,8-Trimethylallantoin. 1,3,7-Trimethyluric acid + Oxygen + 2 H2O <=> 3,6,8-Trimethylallantoin + CO2 + Hydrogen peroxide (R07981, EC 1.7.3.3). Catalysed by urate oxidase: 107625265, 107625653.
  Acrylic acid <=> Acrylamide. Acrylic acid + Ammonia <=> Acrylamide + H2O (R05551, EC 3.5.1.4). Catalysed by amidase: AMI1 (107618750), 107628748, 107629400, 107629402, 107629675, 107632211, 107632537, 110269375.
  Sulfate <=> Adenylyl sulfate. ADP + Sulfate <=> Orthophosphate + Adenylyl sulfate (R00530, EC 2.7.7.5). Catalysed by sulfate adenylyltransferase (ADP) / adenylylsulfatase: HINT4 (107643042).
  3'-Phosphoadenylyl sulfate <=> Adenylyl sulfate. 3'-Phosphoadenylyl sulfate + H2O <=> Adenylyl sulfate + Orthophosphate (R00508, EC 3.1.3.7). Catalysed by 3'(2'), 5'-bisphosphate nucleotidase: HL (107614346), 107620948, 107623634, 107623933, 107631038; 3'(2'), 5'-bisphosphate nucleotidase / inositol polyphosphate 1-phosphatase: SAL1 (107631494).
  Sulfite <=> Sulfate. Sulfite + Oxygen + H2O <=> Sulfate + Hydrogen peroxide (R00533, EC 1.8.3.1). Catalysed by sulfite oxidase: SOX (107605131).
  Sulfite <=> Adenylyl sulfate. AMP + Sulfite + Glutathione disulfide <=> Adenylyl sulfate + 2 Glutathione (R05717, EC 1.8.4.9). Catalysed by adenylyl-sulfate reductase (glutathione): 107636252, 107638633.
  O-Succinyl-L-homoserine + Hydrogen sulfide <=> L-Homocysteine + Succinate (R01288, EC 2.5.1.48). Catalysed by cystathionine gamma-synthase: 107622851, 107635351.
  S-Sulfanylglutathione <=> Sulfite. S-Sulfanylglutathione + Oxygen + H2O <=> Glutathione + Sulfite (R08678, EC 1.13.11.18). Catalysed by sulfur dioxygenase: GLY3 (107613512).
  Methanethiol <=> Hydrogen sulfide. Methanethiol + Oxygen + H2O <=> Hydrogen sulfide + Formaldehyde + Hydrogen peroxide (R01851, EC 1.8.3.4). Catalysed by methanethiol oxidase: 107629422, SBP2 (107638242).
  Thiosulfate <=> Sulfite. Thiosulfate + Cyanide ion <=> Sulfite + Thiocyanate (R01931, EC 2.8.1.1). Catalysed by thiosulfate/3-mercaptopyruvate sulfurtransferase: 107613240.
  D-Glucose 1-phosphate <=> UDP-glucose. UTP + D-Glucose 1-phosphate <=> Diphosphate + UDP-glucose (R00289, EC 2.7.7.64, 2.7.7.9). Catalysed by UTP--glucose-1-phosphate uridylyltransferase: 107625109, 107631410; UDP-sugar pyrophosphorylase: USP (107606001).
  UDP-glucose <=> UDP-glucuronate. UDP-glucose + H2O + 2 NAD+ <=> UDP-glucuronate + 2 NADH + 2 H+ (R00286, EC 1.1.1.22). Catalysed by UDPglucose 6-dehydrogenase: 107623187, 107631835, 107634299, 107635385, 107643688.
  O-Phospho-L-serine <=> L-Serine. O-Phospho-L-serine + H2O <=> L-Serine + Orthophosphate (R00582, EC 3.1.3.3). Catalysed by phosphoserine phosphatase: PSP (107623903).
  Ethanol <=> Acetaldehyde. Ethanol + NADP+ <=> Acetaldehyde + NADPH + H+ (R00746, EC 1.1.1.2). Catalysed by alcohol dehydrogenase (NADP+): 107625598, 107625599, 107625601, 107639405, 107639407.
  Ethanol <=> Acetaldehyde. Ethanol + NAD+ <=> Acetaldehyde + NADH + H+ (R00754, EC 1.1.1.1). Catalysed by alcohol dehydrogenase: 107639541, 107644643; S-(hydroxymethyl)glutathione dehydrogenase / alcohol dehydrogenase: 107606167, 107606581, 107619054, 107625117, 107628796, 107629619, 107629621, 107629622, 107629623, 107629624, 107636995, 107647857, 110271089; alcohol dehydrogenase class-P: 107605969, 107613363, 107620518, 107622965, 107623830, 107625553, 107625554, 107643773.
  D-Fructose 1-phosphate <=> Glycerone phosphate. D-Fructose 1-phosphate <=> Glycerone phosphate + D-Glyceraldehyde (R02568, EC 4.1.2.13). Catalysed by fructose-bisphosphate aldolase, class I: 107608810, 107609010, PDE345, 107626411, 107628840, 107632273, 107648790.
  alpha-D-Glucose <=> beta-D-Glucose (R01602, EC 5.1.3.3). Catalysed by aldose 1-epimerase: 107619079, 107623025, 107623026, 107624219, 107635318.
  beta-D-Glucose <=> beta-D-Glucose 6-phosphate. ATP + beta-D-Glucose <=> ADP + beta-D-Glucose 6-phosphate (R01600, EC 2.7.1.1). Catalysed by hexokinase: HKL3 (107604932), 107619525, HXK1 (107630187), 107632476, 107643137, 107644441, HXK3 (107645311).
  alpha-D-Glucose <=> alpha-D-Glucose 6-phosphate. ATP + alpha-D-Glucose <=> ADP + alpha-D-Glucose 6-phosphate (R01786, EC 2.7.1.1). Catalysed by hexokinase: HKL3, 107619525, HXK1, 107632476, 107643137, 107644441, HXK3.
  D-Glucose 1-phosphate <=> alpha-D-Glucose 6-phosphate (R00959, EC 5.4.2.2). Catalysed by phosphoglucomutase: 107617523, 107643898.
  Benzoyl phosphate <=> Benzoate. Benzoyl phosphate + H2O <=> Benzoate + Orthophosphate (R01421, EC 3.6.1.7). Catalysed by acylphosphatase: 107626478.
  D-Glucuronate <=> D-Glucuronate 1-phosphate. ATP + D-Glucuronate <=> ADP + D-Glucuronate 1-phosphate (R01476, EC 2.7.1.43). Catalysed by glucuronokinase: 107628483, 107644551.
  D-Glucuronate 1-phosphate <=> UDP-glucuronate. UTP + D-Glucuronate 1-phosphate <=> Diphosphate + UDP-glucuronate (R01381, EC 2.7.7.64). Catalysed by UDP-sugar pyrophosphorylase: USP.
  Pyridoxine <=> Pyridoxal. Pyridoxine + NADP+ <=> Pyridoxal + NADPH + H+ (R01708, EC 1.1.1.65). Catalysed by pyridoxine 4-dehydrogenase: PLR1 (107622326).
  Pyridoxamine <=> Pyridoxal. Pyridoxamine + H2O + Oxygen <=> Pyridoxal + Ammonia + Hydrogen peroxide (R01710, EC 1.4.3.5). Catalysed by pyridoxamine 5'-phosphate oxidase: 107623773; pyridoxal 5'-phosphate synthase / NAD(P)H-hydrate epimerase: PPOX (107606188).
  Pyridoxine <=> Pyridoxal. Pyridoxine + Oxygen <=> Pyridoxal + Hydrogen peroxide (R01711, EC 1.4.3.5). Catalysed by pyridoxamine 5'-phosphate oxidase: 107623773; pyridoxal 5'-phosphate synthase / NAD(P)H-hydrate epimerase: PPOX.
  L-Homoserine <=> O-Phospho-L-homoserine. ATP + L-Homoserine <=> ADP + O-Phospho-L-homoserine (R01771, EC 2.7.1.39). Catalysed by homoserine kinase: HSK (107625448).
  O-Phospho-L-homoserine <=> L-Threonine. O-Phospho-L-homoserine + H2O <=> L-Threonine + Orthophosphate (R01466, EC 4.2.3.1). Catalysed by threonine synthase: 107610279, 107643433.
  L-Threonine <=> Glycine. L-Threonine <=> Glycine + Acetaldehyde (R00751, EC 4.1.2.48). Catalysed by threonine aldolase: 107618416, 107645773.
  L-Homoserine <=> L-Aspartate 4-semialdehyde. L-Homoserine + NAD+ <=> L-Aspartate 4-semialdehyde + NADH + H+ (R01773, EC 1.1.1.3). Catalysed by bifunctional aspartokinase / homoserine dehydrogenase 1: 107629421.
  L-Homoserine <=> L-Aspartate 4-semialdehyde. L-Homoserine + NADP+ <=> L-Aspartate 4-semialdehyde + NADPH + H+ (R01775, EC 1.1.1.3). Catalysed by bifunctional aspartokinase / homoserine dehydrogenase 1: 107629421.
  Pectin <=> Pectate. Pectin + n H2O <=> n Methanol + Pectate (R02362, EC 3.1.1.11). Catalysed by pectinesterase: 107608771, 107611462, 107614468, 107615275, 107615276, 107615277, 107615280, 107615398, 107615399, 107616835, 107617430, 107620587, 107621594, 107623564, PME31 (107623931), 107624759, 107625917, 107625924, 107626182, 107626183, 107626187, 107626188, 107627793, 107627795, 107627796, 107627801, 107628531, 107628532, 107629732, 107630192, 107630579, 107633262, 107633265, 107633634, 107633954, 107636165, 107636167, 107636174, PME44 (107638429), 107639689, 107640774, 107641589, 107643277, 107644443, 107645934, 107645935, 107646510, 107646511, 107646578, 107647955, 107647957, 110266818, 110269088.
  Pectate <=> Digalacturonate. Pectate + H2O <=> Digalacturonate + Pectate (R02360, EC 3.2.1.15). Catalysed by polygalacturonase: 107615039, 107618890, 107621239, 107629647, 107637568, 107637682, 107637683, 107641353, 107644524, PGAZAT (107646282), 107647678, 110266020.
  Digalacturonate <=> D-Galacturonate. Digalacturonate + H2O <=> 2 D-Galacturonate (R07413, EC 3.2.1.67). Catalysed by galacturan 1,4-alpha-galacturonidase: 107606410, 107614478, 107614488, 107614500, 107621144, 107626527, 107636164, 107640370, 107645968.
  Pectate <=> 4-(4-Deoxy-alpha-D-gluc-4-enuronosyl)-D-galacturonate. Pectate <=> 4-(4-Deoxy-alpha-D-gluc-4-enuronosyl)-D-galacturonate + Pectate (R02361, EC 4.2.2.2). Catalysed by pectate lyase: 107610759, 107613028, 107617178, 107618421, 107619427, 107622055, 107622080, 107622791, 107623851, 107624008, 107625217, 107625551, 107626458, 107629354, 107630952, 107633969, 107633970, 107639233, 107639926, 107640418, 107641682, 107642034, 107643980, 107648751.
  (S)-Lactate <=> Pyruvate. (S)-Lactate + NAD+ <=> Pyruvate + NADH + H+ (R00703, EC 1.1.1.27). Catalysed by L-lactate dehydrogenase: 107629994, 107640213.
  6-Hydroxyhexanoic acid <=> Adipate semialdehyde. 6-Hydroxyhexanoic acid + NADP+ <=> Adipate semialdehyde + NADPH + H+ (R05231, EC 1.1.1.2). Catalysed by alcohol dehydrogenase (NADP+): 107625598, 107625599, 107625601, 107639405, 107639407.
  LL-2,6-Diaminoheptanedioate <=> meso-2,6-Diaminoheptanedioate (R02735, EC 5.1.1.7). Catalysed by diaminopimelate epimerase: 107648718.
  meso-2,6-Diaminoheptanedioate <=> L-Lysine. meso-2,6-Diaminoheptanedioate <=> L-Lysine + CO2 (R00451, EC 4.1.1.20). Catalysed by diaminopimelate decarboxylase: 107622796.
  3-Hydroxy-3-(4-methylpent-3-en-1-yl)glutaryl-CoA <=> 7-Methyl-3-oxo-6-octenoyl-CoA. 3-Hydroxy-3-(4-methylpent-3-en-1-yl)glutaryl-CoA <=> 7-Methyl-3-oxo-6-octenoyl-CoA + Acetate (R08090, EC 4.1.3.4). Catalysed by hydroxymethylglutaryl-CoA lyase: 107623330, 107629064, 107635310.
  (2E)-5-Methylhexa-2,4-dienoyl-CoA <=> 3-Hydroxy-5-methylhex-4-enoyl-CoA. (2E)-5-Methylhexa-2,4-dienoyl-CoA + H2O <=> 3-Hydroxy-5-methylhex-4-enoyl-CoA (R08093, EC 4.2.1.17). Catalysed by enoyl-CoA hydratase: ECHIA.
  O-Phospho-L-serine <=> 3-Phosphonooxypyruvate. O-Phospho-L-serine + 2-Oxoglutarate <=> 3-Phosphonooxypyruvate + L-Glutamate (R04173, EC 2.6.1.52). Catalysed by phosphoserine aminotransferase: 107642515.
  2,3,4,5-Tetrahydrodipicolinate <=> (2S,4S)-4-Hydroxy-2,3,4,5-tetrahydrodipicolinate. 2,3,4,5-Tetrahydrodipicolinate + NAD+ + H2O <=> (2S,4S)-4-Hydroxy-2,3,4,5-tetrahydrodipicolinate + NADH + H+ (R04198, EC 1.17.1.8). Catalysed by 4-hydroxy-tetrahydrodipicolinate reductase: 107622844.
  2,3,4,5-Tetrahydrodipicolinate <=> (2S,4S)-4-Hydroxy-2,3,4,5-tetrahydrodipicolinate. 2,3,4,5-Tetrahydrodipicolinate + NADP+ + H2O <=> (2S,4S)-4-Hydroxy-2,3,4,5-tetrahydrodipicolinate + NADPH + H+ (R04199, EC 1.17.1.8). Catalysed by 4-hydroxy-tetrahydrodipicolinate reductase: 107622844.
  Chloroacetaldehyde <=> Chloroacetic acid. Chloroacetaldehyde + NAD+ + H2O <=> Chloroacetic acid + NADH + H+ (R05286, EC 1.2.1.3). Catalysed by aldehyde dehydrogenase (NAD+): 107606046, 107609401, 107611917, ALDH3F1, 107629027, 107630921, 107631463, 107632337, 107642833, 107644014.
  trans-3-Chloro-2-propene-1-ol <=> trans-3-Chloroallyl aldehyde. trans-3-Chloro-2-propene-1-ol + NAD+ <=> trans-3-Chloroallyl aldehyde + NADH + H+ (R05233, EC 1.1.1.1). Catalysed by alcohol dehydrogenase: 107639541, 107644643; S-(hydroxymethyl)glutathione dehydrogenase / alcohol dehydrogenase: 107606167, 107606581, 107619054, 107625117, 107628796, 107629619, 107629621, 107629622, 107629623, 107629624, 107636995, 107647857, 110271089.
  trans-3-Chloroallyl aldehyde <=> trans-3-Chloroacrylic acid. trans-3-Chloroallyl aldehyde + H2O <=> trans-3-Chloroacrylic acid + 2 H+ (R05237, EC 1.2.1.3). Catalysed by aldehyde dehydrogenase (NAD+): 107606046, 107609401, 107611917, ALDH3F1, 107629027, 107630921, 107631463, 107632337, 107642833, 107644014.
  cis-3-Chloro-2-propene-1-ol <=> cis-3-Chloroallyl aldehyde. cis-3-Chloro-2-propene-1-ol + NAD+ <=> cis-3-Chloroallyl aldehyde + NADH + H+ (R05234, EC 1.1.1.1). Catalysed by alcohol dehydrogenase: 107639541, 107644643; S-(hydroxymethyl)glutathione dehydrogenase / alcohol dehydrogenase: 107606167, 107606581, 107619054, 107625117, 107628796, 107629619, 107629621, 107629622, 107629623, 107629624, 107636995, 107647857, 110271089.
  cis-3-Chloroallyl aldehyde <=> cis-3-Chloroacrylic acid. cis-3-Chloroallyl aldehyde + H2O <=> cis-3-Chloroacrylic acid + 2 H+ (R05238, EC 1.2.1.3). Catalysed by aldehyde dehydrogenase (NAD+): 107606046, 107609401, 107611917, ALDH3F1, 107629027, 107630921, 107631463, 107632337, 107642833, 107644014.
  1-Hydroxymethylnaphthalene <=> 1-Naphthaldehyde. 1-Hydroxymethylnaphthalene + NAD+ <=> 1-Naphthaldehyde + NADH + H+ (R06917, EC 1.1.1.1). Catalysed by alcohol dehydrogenase: 107639541, 107644643; S-(hydroxymethyl)glutathione dehydrogenase / alcohol dehydrogenase: 107606167, 107606581, 107619054, 107625117, 107628796, 107629619, 107629621, 107629622, 107629623, 107629624, 107636995, 107647857, 110271089.
  (2-Naphthyl)methanol <=> 2-Naphthaldehyde. (2-Naphthyl)methanol + NAD+ <=> 2-Naphthaldehyde + NADH + H+ (R06927, EC 1.1.1.1). Catalysed by alcohol dehydrogenase: 107639541, 107644643; S-(hydroxymethyl)glutathione dehydrogenase / alcohol dehydrogenase: 107606167, 107606581, 107619054, 107625117, 107628796, 107629619, 107629621, 107629622, 107629623, 107629624, 107636995, 107647857, 110271089.
  2-Phenylacetamide <=> Phenylacetic acid. 2-Phenylacetamide + H2O <=> Phenylacetic acid + Ammonia (R02540, EC 3.5.1.4). Catalysed by amidase: AMI1, 107628748, 107629400, 107629402, 107629675, 107632211, 107632537, 110269375.
  Benzamide <=> Benzoate. Benzamide + H2O <=> Benzoate + Ammonia (R05590, EC 3.5.1.4). Catalysed by amidase: AMI1, 107628748, 107629400, 107629402, 107629675, 107632211, 107632537, 110269375.
  (R)-Lactate <=> Methylglyoxal. (R)-Lactate <=> Methylglyoxal + H2O (R09796, EC 4.2.1.130). Catalysed by D-lactate dehydratase: 107608055, DJ1D (107631399), 110265349.

[Other genes on the map]
  107623473: isoprenylcysteine alpha-carbonyl methylesterase ICME [K15889; EC 3.1.1.-]
  ICME-LIKE1 (107627340): probable isoprenylcysteine alpha-carbonyl methylesterase ICMEL1 [K15889; EC 3.1.1.-]

[Modules complete in this genome]
  Pentose phosphate pathway (Pentose phosphate cycle) (M00004)
  Pentose phosphate pathway, oxidative phase, glucose-6P => ribulose-5P (M00006)
  Pentose phosphate pathway, non-oxidative phase, fructose-6P => ribose-5P (M00007)
  C4-dicarboxylic acid cycle, phosphoenolpyruvate carboxykinase type (M00170)
  C4-dicarboxylic acid cycle, NAD - malic enzyme type (M00171)
  C4-dicarboxylic acid cycle, NADP - malic enzyme type (M00172)
  Assimilatory nitrate reduction, nitrate => ammonia (M00531)
  CAM (Crassulacean acid metabolism), dark (M00168)
  Reductive pentose phosphate cycle (Calvin cycle) (M00165)
  CAM (Crassulacean acid metabolism), light (M00169)
